G62_gf (liaochen1988/Deep_learning_metabolomics_Sergei): Glycine and Serine Metabolism
Organism: an organism or community that the file does not name
5 reactions and 6 genes.
The model file names no subsystems; reactions are grouped by the subsystem or pathway that their identifiers have in BiGG, VMH, KEGG or MetaCyc, so a group may be only a fragment of its pathway.

1. Glycerate kinase, EC 2.7.1.165, 2.7.1.31
   ATP + (R)-Glycerate -> D-Glycerate 2-phosphate + ADP + H+  (cytosol)
   Genes: FOGANPOJ_01396

2. Phosphoglycerate dehydrogenase, EC 1.1.1.95
   3-Phospho-D-glycerate + NAD+ -> 3-Phosphohydroxypyruvate + H+ + NADH  (cytosol)
   Genes: FOGANPOJ_00558 or FOGANPOJ_01368

3. Phosphoserine transaminase, EC 2.6.1.52
   3-Phosphohydroxypyruvate + L-Glutamate -> 2-Oxoglutarate + O-Phospho-L-serine  (cytosol)

4. Phosphoserine phosphatase (L-serine), EC 3.1.3.3
   H2O + O-Phospho-L-serine -> Phosphate + L-Serine  (cytosol)
   Genes: FOGANPOJ_00421 or FOGANPOJ_00644

5. L-serine deaminase, EC 4.3.1.15, 4.3.1.17, 4.3.1.19
   L-Serine -> Ammonium + Pyruvate  (cytosol)
   Genes: FOGANPOJ_01845

Genes: FOGANPOJ_01396, FOGANPOJ_00558, FOGANPOJ_01368, FOGANPOJ_00421, FOGANPOJ_00644, FOGANPOJ_01845